colupulone and cohumulone biosynthesis in an organism or community that the file does not name
Subsystem of MAG9 (Sahak212/metabolic_models), a genome-scale metabolic model of an organism or community that the file does not name. It holds 3 reactions.

reaction | equation | compartment | EC | gene rule | PMID
rxn00175_c0: Acetate:CoA ligase (AMP-forming) | ATP + CoA + Acetate -> PPi + H+ + AMP + Acetyl-CoA | cytosol | 6.2.1.1 | - | -
rxn00226_c0: ATP:acetate adenylyltransferase | ATP + Acetate -> PPi + Acetyl adenylate | cytosol | 6.2.1.1 | - | -
rxn00176_c0: acetyl adenylate:CoA acetyltransferase | CoA + Acetyl adenylate -> H+ + AMP + Acetyl-CoA | cytosol | 6.2.1.1 | - | -